One subsystem of KBase model GCF_000260985.3, a genome-scale metabolic model of Methylophaga nitratireducenticrescens: 8 reactions and 8 genes.
The model file names no subsystems; reactions are grouped by the subsystem or pathway that their identifiers have in BiGG, VMH, KEGG or MetaCyc, so a group may be only a fragment of its pathway.

reaction | equation | compartment | EC | gene rule | PMID
acetyl-CoA:3-methyl-2-oxobutanoate C-acetyltransferase (thioester-hydrolysing, carboxymethyl-forming) | H2O + Acetyl-CoA + 3-Methyl-2-oxobutanoate -> CoA + H+ + 2-Isopropylmalate | cytosol | 2.3.3.13, 4.1.3.12 | Q7A_RS09895 and Q7A_RS14465 | -
2-Isopropylmalate hydro-lyase | 2-Isopropylmalate <-> H2O + 2-Isopropylmaleate | cytosol | 4.2.1.33 | Q7A_RS10665 or Q7A_RS12180 or (Q7A_RS10665 and Q7A_RS12180) | -
3-Isopropylmalate hydro-lyase | 3-Isopropylmalate <-> H2O + 2-Isopropylmaleate | cytosol | 4.2.1.33 | Q7A_RS10665 or Q7A_RS12180 or (Q7A_RS10665 and Q7A_RS12180) | -
(S)-2-Aceto-2-hydroxybutanoate:NADP+ oxidoreductase (isomerizing) | 2-Aceto-2-hydroxybutanoate <-> (R)-3-Hydroxy-3-methyl-2-oxopentanoate | cytosol | 1.1.1.86, 5.4.99.3 | Q7A_RS09905 | -
(R)-2,3-Dihydroxy-3-methylpentanoate:NADP+ oxidoreductase (isomerizing) | NADP + 2,3-Dihydroxy-3-methylvalerate <-> NADPH + H+ + (R)-3-Hydroxy-3-methyl-2-oxopentanoate | cytosol | 1.1.1.86 | Q7A_RS09905 | -
3-Isopropylmalate:NAD+ oxidoreductase | NAD + 3-Isopropylmalate <-> NADH + H+ + 2-isopropyl-3-oxosuccinate | cytosol | 1.1.1.85 | Q7A_RS10660 | -
(R)-2,3-Dihydroxy-3-methylpentanoate hydro-lyase | 2,3-Dihydroxy-3-methylvalerate -> H2O + 3MOP | cytosol | 4.2.1.9 | Q7A_RS03975 and Q7A_RS00140 | -
(R)-2,3-Dihydroxy-3-methylbutanoate:NADP+ oxidoreductase (isomerizing) | NADP + 2,3-Dihydroxy-isovalerate <-> NADPH + H+ + 2-Oxo-3-hydroxyisovalerate | cytosol | 1.1.1.86 | Q7A_RS09905 | -

Genes: Q7A_RS09895, Q7A_RS14465, Q7A_RS09905, Q7A_RS10665, Q7A_RS12180, Q7A_RS10660, Q7A_RS03975, Q7A_RS00140

Subsystem: Valine, leucine and isoleucine biosynthesis